Glyoxylate and dicarboxylate metabolism in Neisseria sicca
Subsystem of 490.6 (emmamglass/PATHGENN), a genome-scale metabolic model of Neisseria sicca. It holds 8 reactions and 21 genes.
The model file names no subsystems; reactions are grouped by the subsystem or pathway that their identifiers have in BiGG, VMH, KEGG or MetaCyc, so a group may be only a fragment of its pathway.
Identifiers like nik:F5I99_09410 are KEGG genes, often of other species, which seem to stand in for this genome's matching genes.

1. Phosphoglycolate Phosphatase, Glyoxysomal, EC 3.1.3.18
   2-Phosphoglycolate + H2O -> Glycolate + Phosphate  (cytosol)
   Genes: nik:F5I99_09410 or nsi:A6J88_04510 or nsi:A6J88_13605 or mico:GDR74_02335 or sacz:AOT14_05880

2. Glycolate dehydrogenase (NAD), EC 1.1.1.26, 1.1.1.29, 1.1.99.14
   NAD + Glycolate <-> Glyoxalate + NADH + H+  (cytosol)
   Genes: nsi:A6J88_03185

3. 2-Keto-4-Hydroxyglutaric Aldolase, EC 4.1.3.16, 4.1.3.42
   4-Hydroxy-2-oxoglutarate <-> Pyruvate + Glyoxalate  (cytosol)
   Genes: nsi:A6J88_00050

4. (S)-2-Hydroxy-Acid Oxidase, EC 1.1.3.15
   O2 + Glycolate -> H2O2 + Glyoxalate  (cytosol)
   Genes: brn:D1F64_04250 or tcm:HL41_07295 or nis:NIS_0341

5. CAT, EC 1.11.1.21, 1.11.1.6
   2 H2O2 -> 2 H2O + O2  (cytosol)
   Genes: nsi:A6J88_00325

6. Nad+ Oxidoreductase, EC 1.17.1.9, 1.2.1.2
   NAD + Formate -> NADH + CO2  (cytosol)
   Genes: hut:Huta_2100 or sul:SYO3AOP1_0029

7. Aminomethyltransferase, EC 1.4.4.2, 1.8.1.4, 2.1.2.10
   NAD + Glycine + Tetrahydrofolate <-> NADH + CO2 + NH3 + 5-10-Methylenetetrahydrofolate  (cytosol)
   Genes: nsi:A6J88_09450 or mym:A176_000558 or nsi:A6J88_06490 or nsi:A6J88_06470 or nsi:A6J88_12565 or nsi:A6J88_06460 or nsi:A6J88_13640

8. Glycolaldehyde Dehydrogenase, EC 1.2.1.21
   Glycolaldehyde + H2O + NAD -> NADH + 2 H+ + Glycolate  (cytosol)
   Genes: nsi:A6J88_02470

Genes: nik:F5I99_09410, nsi:A6J88_04510, nsi:A6J88_13605, mico:GDR74_02335, sacz:AOT14_05880, nsi:A6J88_00325, hut:Huta_2100, sul:SYO3AOP1_0029, nsi:A6J88_09450, mym:A176_000558, nsi:A6J88_06490, nsi:A6J88_06470, nsi:A6J88_12565, nsi:A6J88_06460, nsi:A6J88_13640, nsi:A6J88_03185, brn:D1F64_04250, tcm:HL41_07295, nis:NIS_0341, nsi:A6J88_02470, nsi:A6J88_00050